Propanoate metabolism in Clostridium bornimense
Subsystem of KBase model GCF_000577895.1, a genome-scale metabolic model of Clostridium bornimense. It holds 3 reactions and 4 genes.
The model file names no subsystems; reactions are grouped by the subsystem or pathway that their identifiers have in BiGG, VMH, KEGG or MetaCyc, so a group may be only a fragment of its pathway.

1. propanoyl-CoA:formate C-propanoyltransferase, EC 2.3.1.-, 2.3.1.54
   CoA + 2-Oxobutyrate <=> Formate + Propionyl-CoA  (cytosol)
   Genes: CM240_RS08575 and CM240_RS09810

2. propanoyl-CoA:phosphate propanoyltransferase, EC 2.3.1.-, 2.3.1.222, 2.3.1.8
   Phosphate + Propionyl-CoA <=> CoA + Propionyl phosphate  (cytosol)
   Genes: CM240_RS09395

3. ATP:propanoate phosphotransferase, EC 2.7.2.1, 2.7.2.15
   ATP + Propionate <=> ADP + Propionyl phosphate  (cytosol)
   Genes: CM240_RS09390

Genes: CM240_RS08575, CM240_RS09810, CM240_RS09395, CM240_RS09390